Cardiolipin Biosynthesis CL(i-12:0/a-25:0/i-15:0/i-19:0)[rac] (SMP0550889)

Organism: Bos taurus
Category: Metabolite Pathway / Metabolic
Propagated by homology from SMP0371894

Description
Cardiolipin (CL) is an important component of the inner mitochondrial membrane where it constitutes about 20% of the total lipid composition. It is essential for the optimal function of numerous enzymes that are involved in mitochondrial energy metabolism (Wikipedia). Cardiolipin biosynthesis occurs mainly in the mitochondria, but there also exists an alternative synthesis route for CDP-diacylglycerol that takes place in the endoplasmic reticulum. This second route may supplement this pathway. All membrane-localized enzymes are coloured dark green in the image. First, dihydroxyacetone phosphate (or glycerone phosphate) from glycolysis is used by the cytosolic enzyme glycerol-3-phosphate dehydrogenase [NAD(+)] to synthesize sn-glycerol 3-phosphate. Second, the mitochondrial outer membrane enzyme glycerol-3-phosphate acyltransferase esterifies an acyl-group to the sn-1 position of sn-glycerol 3-phosphate to form 1-acyl-sn-glycerol 3-phosphate (lysophosphatidic acid or LPA). Third, the enzyme 1-acyl-sn-glycerol-3-phosphate acyltransferase converts LPA into phosphatidic acid (PA or 1,2-diacyl-sn-glycerol 3-phosphate) by esterifying an acyl-group to the sn-2 position of the glycerol backbone. PA is then transferred to the inner mitochondrial membrane to continue cardiolipin synthesis. Fourth, magnesium-dependent phosphatidate cytidylyltransferase catalyzes the conversion of PA into CDP-diacylglycerol. Fifth, CDP-diacylglycerol--glycerol-3-phosphate 3-phosphatidyltransferase synthesizes phosphatidylglycerophosphate (PGP). Sixth, phosphatidylglycerophosphatase and protein-tyrosine phosphatase dephosphorylates PGP to form phosphatidylglycerol (PG). Last, cardiolipin synthase catalyzes the synthesis of cardiolipin by transferring a phosphatidyl group from a second CDP-diacylglycerol to PG. It requires a divalent metal cation cofactor.

Proteins
Glycerol-3-phosphate dehydrogenase [NAD(+)], cytoplasmic (GPD1, Q5EA88); Glycerol-3-phosphate dehydrogenase [NAD(+)], cytoplasmic (GPD1, Q2HJE6); Phosphatidate cytidylyltransferase 2 (CDS2, A0JNC1); CDP-diacylglycerol--glycerol-3-phosphate 3-phosphatidyltransferase, mitochondrial (PGS1, Q2KJ28); Glycerol-3-phosphate acyltransferase; 1-Acyl-sn-glycerol-3-phosphate acyltransferase epsilon; Phosphatidylglycerophosphatase and protein-tyrosine phosphatase 1; Cardiolipin synthase

Genes in the diagram
GPAM, AGPAT4, PTPMT1, CRLS1

Metabolites
Anteisopentacosanoyl-CoA; CDP-DG(i-12:0/a-25:0); CDP-DG(i-15:0/i-19:0); Coenzyme A; Cytidine monophosphate; Cytidine triphosphate; Dihydroxyacetone phosphate; Glycerol 3-phosphate; Hydrogen Ion; Isododecanoyl-CoA; LysoPA(i-12:0/0:0); NAD; NADH; PA(i-12:0/a-25:0); PG(16:0/16:0); PGP(i-12:0/a-25:0); Phosphate; Pyrophosphate; Water

Reactions among these elements
1. Dihydroxyacetone phosphate + NADH => Glycerol 3-phosphate + NAD; catalyst: Glycerol-3-phosphate dehydrogenase [NAD(+)], cytoplasmic (GPD1)
2. Isododecanoyl-CoA + Glycerol 3-phosphate => Coenzyme A + LysoPA(i-12:0/0:0); catalyst: Glycerol-3-phosphate acyltransferase
3. LysoPA(i-12:0/0:0) + Anteisopentacosanoyl-CoA => PA(i-12:0/a-25:0) + Coenzyme A; catalyst: 1-Acyl-sn-glycerol-3-phosphate acyltransferase epsilon
4. Cytidine triphosphate + PA(i-12:0/a-25:0) => Pyrophosphate + CDP-DG(i-12:0/a-25:0); catalyst: Phosphatidate cytidylyltransferase 2
5. CDP-DG(i-12:0/a-25:0) + Glycerol 3-phosphate => PGP(i-12:0/a-25:0) + Cytidine monophosphate; catalyst: CDP-diacylglycerol--glycerol-3-phosphate 3-phosphatidyltransferase, mitochondrial

References
PMID 16305752, PMID 16276094, PMID 19393038